Klebsiella_aerogenes_MODEL (pavan-kumar-s/community_modelling): Pentose and glucuronate interconversions
Organism: Klebsiella aerogenes
27 reactions and 33 genes.
The model file names no subsystems; reactions are grouped by the subsystem or pathway that their identifiers have in BiGG, VMH, KEGG or MetaCyc, so a group may be only a fragment of its pathway.

1. D-arabinitol:NAD 4-oxidoreductase, EC 1.1.1.11
   NAD + D-Lyxitol <-> NADH + H+ + D-Lyxulose  (cytosol)
   Genes: Klebsiella_aerogenes.CDS.227

2. ATP:D-xylulose 5-phosphotransferase, EC 2.7.1.17
   ATP + D-Lyxulose -> ADP + H+ + D-Xylulose5-phosphate  (cytosol)
   Genes: Klebsiella_aerogenes.CDS.3475 and Klebsiella_aerogenes.CDS.228 and Klebsiella_aerogenes.CDS.3741

3. L-ribulose-5-phosphate 4-epimerase, EC 5.1.3.4
   L-ribulose-5-phosphate <-> D-Xylulose5-phosphate  (cytosol)
   Genes: Klebsiella_aerogenes.CDS.3759 and Klebsiella_aerogenes.CDS.2983

4. D-xylose aldose-ketose-isomerase, EC 5.3.1.5
   Xylose <-> D-Lyxulose  (cytosol)
   Genes: Klebsiella_aerogenes.CDS.3742 and Klebsiella_aerogenes.CDS.3474

5. 5-Dehydro-4-deoxy-D-glucuronate ketol-isomerase, EC 5.3.1.17
   5-Dehydro-4-deoxy-D-glucuronate <-> 2,5-Diketo-3-deoxy-D-gluconate  (cytosol)
   Genes: Klebsiella_aerogenes.CDS.2560

6. 2-Dehydro-3-deoxy-D-gluconate:NAD+ 5-oxidoreductase, EC 1.1.1.127, 1.1.1.125
   NAD + 2-keto-3-deoxygluconate <-> NADH + H+ + 2,5-Diketo-3-deoxy-D-gluconate  (cytosol)
   Genes: Klebsiella_aerogenes.CDS.1779

7. L-Arabinose aldose-ketose-isomerase, EC 5.3.1.4
   L-Arabinose <-> L-Ribulose  (cytosol)
   Genes: Klebsiella_aerogenes.CDS.2984

8. ATP:L-ribulose 5-phosphotransferase, EC 2.7.1.16
   ATP + L-Ribulose -> ADP + H+ + L-ribulose-5-phosphate  (cytosol)
   Genes: Klebsiella_aerogenes.CDS.2985

9. L-ribulose-5-phosphate 3-epimerase, EC 5.1.3.22, 5.1.3.1, 5.-.-.-
   L-ribulose-5-phosphate <-> L-Xylulose 5-phosphate  (cytosol)
   Genes: Klebsiella_aerogenes.CDS.3758 or Klebsiella_aerogenes.CDS.3309

10. UTP:alpha-D-glucose-1-phosphate uridylyltransferase, EC 2.7.7.9
   UTP + Glucose-1-phosphate -> PPi + UDP-glucose  (cytosol)
   Genes: Klebsiella_aerogenes.CDS.244 and Klebsiella_aerogenes.CDS.1524

11. UDP-glucose:NAD+ 6-oxidoreductase, EC 1.1.1.22
   H2O + 2 NAD + UDP-glucose <-> 2 NADH + 3 H+ + UDPglucuronate  (cytosol)
   Genes: Klebsiella_aerogenes.CDS.261

12. 3-Dehydro-L-gulonate:NADP+ 2-oxidoreductase, EC 1.1.1.130
   NADP + 3-Dehydro-L-gulonate <-> NADPH + H+ + 2,3-Dioxo-L-gulonate  (cytosol)
   Genes: Klebsiella_aerogenes.CDS.3751

13. 3-Dehydro-L-gulonate:NAD+ 2-oxidoreductase, EC 1.1.1.130
   NAD + 3-Dehydro-L-gulonate <-> NADH + H+ + 2,3-Dioxo-L-gulonate  (cytosol)
   Genes: Klebsiella_aerogenes.CDS.3751

14. ATP:3-dehydro-L-gulonate 6-phosphotransferase, EC 2.7.1.53
   ATP + 3-Dehydro-L-gulonate -> ADP + H+ + 3-keto-L-gulonate-6-phosphate  (cytosol)
   Genes: Klebsiella_aerogenes.CDS.3756

15. 3-dehydro-L-gulonate-6-phosphate carboxy-lyase, EC 4.1.1.85
   H+ + 3-keto-L-gulonate-6-phosphate -> CO2 + L-Xylulose 5-phosphate  (cytosol)
   Genes: Klebsiella_aerogenes.CDS.3757 or Klebsiella_aerogenes.CDS.3308

16. D-Galacturonate aldose-ketose-isomerase, EC 5.3.1.12
   D-Galacturonate <-> D-Tagaturonate  (cytosol)
   Genes: Klebsiella_aerogenes.CDS.2150

17. D-Altronate:NAD+ 3-oxidoreductase, EC 1.1.1.58
   NAD + D-Altronate <-> NADH + H+ + D-Tagaturonate  (cytosol)
   Genes: Klebsiella_aerogenes.CDS.1161 or Klebsiella_aerogenes.CDS.1161

18. D-Galacturonate aldose-ketose-isomerase, EC 5.3.1.12
   galacturonate <-> D-Tagaturonate  (cytosol)
   Genes: Klebsiella_aerogenes.CDS.2150

19. ATP:L-xylulose 1-phosphotransferase, EC 2.7.1.5
   ATP + L-Lyxulose -> ADP + H+ + L-Xylulose 1-phosphate  (cytosol)
   Genes: Klebsiella_aerogenes.CDS.4755

20. D-altronate hydro-lyase (2-dehydro-3-deoxy-D-gluconate-forming), EC 4.2.1.7
   D-Altronate -> H2O + 2-keto-3-deoxygluconate  (cytosol)
   Genes: Klebsiella_aerogenes.CDS.2149

21. ATP:L-xylulose 5-phosphotransferase, EC 2.7.1.53
   ATP + L-Lyxulose -> ADP + H+ + L-Xylulose 5-phosphate  (cytosol)
   Genes: Klebsiella_aerogenes.CDS.3756

22. D-Mannonate:NAD+ 5-oxidoreductase, EC 1.1.1.57
   NAD + D-Mannonate <-> NADH + H+ + D-Fructuronate  (cytosol)
   Genes: Klebsiella_aerogenes.CDS.1204 and Klebsiella_aerogenes.CDS.146

23. D-glucuronate aldose-ketose-isomerase, EC 5.3.1.12
   Glucuronate <-> D-Fructuronate  (cytosol)
   Genes: Klebsiella_aerogenes.CDS.2150

24. D-mannonate hydro-lyase, EC 4.2.1.8
   D-Mannonate -> H2O + 2-keto-3-deoxygluconate  (cytosol)
   Genes: Klebsiella_aerogenes.CDS.147 and Klebsiella_aerogenes.CDS.1108 and Klebsiella_aerogenes.CDS.1207

25. Ribitol:NAD+ 2-oxidoreductase, EC 1.1.1.56
   NAD + Ribitol <-> NADH + H+ + D-Ribulose  (cytosol)
   Genes: Klebsiella_aerogenes.CDS.224

26. ATP:D-ribulose 5-phosphotransferase, EC 2.7.1.47, 2.7.1.16
   ATP + D-Ribulose -> ADP + H+ + D-Ribulose5-phosphate  (cytosol)
   Genes: Klebsiella_aerogenes.CDS.223 or Klebsiella_aerogenes.CDS.2985

27. L-lyxose aldose-ketose-isomerase, EC 5.3.1.-
   L-Lyxulose <-> L-Lyxose  (cytosol)
   Genes: Klebsiella_aerogenes.CDS.4756

Genes: Klebsiella_aerogenes.CDS.227, Klebsiella_aerogenes.CDS.261, Klebsiella_aerogenes.CDS.3475, Klebsiella_aerogenes.CDS.228, Klebsiella_aerogenes.CDS.3741, Klebsiella_aerogenes.CDS.3759, Klebsiella_aerogenes.CDS.2983, Klebsiella_aerogenes.CDS.223, Klebsiella_aerogenes.CDS.2985, Klebsiella_aerogenes.CDS.2560, Klebsiella_aerogenes.CDS.2984, Klebsiella_aerogenes.CDS.3742, Klebsiella_aerogenes.CDS.3474, Klebsiella_aerogenes.CDS.244, Klebsiella_aerogenes.CDS.1524, Klebsiella_aerogenes.CDS.3757, Klebsiella_aerogenes.CDS.3308, Klebsiella_aerogenes.CDS.3751, Klebsiella_aerogenes.CDS.1779, Klebsiella_aerogenes.CDS.3756, Klebsiella_aerogenes.CDS.2150, Klebsiella_aerogenes.CDS.1161, Klebsiella_aerogenes.CDS.4755, Klebsiella_aerogenes.CDS.3758, Klebsiella_aerogenes.CDS.3309, Klebsiella_aerogenes.CDS.2149, Klebsiella_aerogenes.CDS.1204, Klebsiella_aerogenes.CDS.146, Klebsiella_aerogenes.CDS.147, Klebsiella_aerogenes.CDS.1108, Klebsiella_aerogenes.CDS.1207, Klebsiella_aerogenes.CDS.224, Klebsiella_aerogenes.CDS.4756